One subsystem of bin_041 (David-Lee86/min-com-choc), a genome-scale metabolic model of an organism or community that the file does not name: 4 reactions and 9 genes.

- L-tryptophan + 2-oxoglutarate <=> (indol-3-yl)pyruvate + L-glutamate in the cytosol. L-Tryptophan:2-oxoglutarate aminotransferase, encoded by (bin_041_contig815_2124_2267_+) or (bin_041_contig815_1794_2033_+) or (bin_041_contig815_2300_2773_+) or (bin_041_contig815_1537_1809_+).
- H+ + (indol-3-yl)pyruvate => CO2 + (indol-3-yl)acetaldehyde in the cytosol. Indol-3-yl-pyruvate carboxy-lyase, encoded by (bin_041_contig975_3344_3640_-) or (bin_041_contig975_3963_4175_-) or (bin_041_contig975_3662_3925_-).
- H+ + NADH + (indol-3-yl)acetaldehyde => (indol-3-yl)ethanol + NAD+ in the cytosol. indole-3-ethanol:NAD+ oxidoreductase, no gene assigned.
- L-tryptophan + 3-phenyl-2-oxopropanoate <=> (indol-3-yl)pyruvate + L-phenylalanine in the cytosol. L-Tryptophan:phenylpyruvate aminotransferase, encoded by (bin_041_contig137_3034_3759_-) or (bin_041_contig137_2297_2830_-).

Genes: bin_041_contig815_2124_2267_+, bin_041_contig815_1794_2033_+, bin_041_contig815_2300_2773_+, bin_041_contig815_1537_1809_+, bin_041_contig975_3344_3640_-, bin_041_contig975_3963_4175_-, bin_041_contig975_3662_3925_-, bin_041_contig137_3034_3759_-, bin_041_contig137_2297_2830_-

Subsystem: L-tryptophan degradation VIII (to tryptophol)